Plant polysaccharide degradation in Escherichia coli ETEC H10407
Subsystem of AGORA2 Escherichia coli ETEC H10407, a genome-scale metabolic model of Escherichia coli ETEC H10407, version 2.01. It holds 7 reactions and 7 genes.

- Apigenin 7-O-beta-D-glucoside + UDP-apiose <-> Apigenin 7-O-[beta-D-apiosyl-(1->2)-beta-D-glucoside] + proton + UDP in the cytosol. UDP-apiose:apigenin 7-O-beta-D-glucoside 2-O-beta-D-apiofuranosyltransferase, encoded by ETEC_RS02465.
- L-arabinose + ATP <-> ADP + beta-L-Arabinose 1-phosphate in the cytosol. ATP:L-arabinose 1-phosphotransferase, encoded by WP_000144071.1 or ETEC_RS22680.
- Water + Melibiose -> D-Galactose + D-glucose in the cytosol. a-galactosidase (melibiose) (EC 3.2.1.22), encoded by ETEC_RS24095.
- Water + Stachyose <-> D-Galactose + Raffinose in the cytosol. a-galactosidase (stachyose) (EC 3.2.1.22), encoded by ETEC_RS24095.
- Water + Raffinose -> D-Galactose + Sucrose in the cytosol. Raffinose galactohydrolase (EC 3.2.1.22), encoded by ETEC_RS24095.
- Water + Sucrose -> D-Fructose + D-glucose in the cytosol. sucrose hydrolyzing enzyme (EC 3.2.1.26), encoded by WP_000648972.1 or ETEC_RS04035.
- Benzaldehyde cyanohydrin + Vicianose <-> Water + (R)-Vicianin in the cytosol. Vicianin hydrolase, encoded by ETEC_RS21550.

Genes: ETEC_RS02465, WP_000144071.1, ETEC_RS22680, ETEC_RS24095, WP_000648972.1, ETEC_RS04035, ETEC_RS21550